One subsystem of AGORA2 Salmonella enterica subsp enterica serovar Enteritidis str CVM 69 4941, a genome-scale metabolic model of Salmonella enterica subsp enterica serovar Enteritidis str CVM 69 4941, version 2.01: 13 reactions and 14 genes.

reaction | equation | compartment | EC | gene rule | PMID
4-amino-5-hydroxymethyl-2-methylpyrimidine synthetase | 5-amino-1-(5-phospho-D-ribosyl)imidazole + H2O -> 4-Amino-5-hydroxymethyl-2-methylpyrimidine + glycolaldehyde + 0.5 O2 + phosphate | cytosol | - | SEEE4941_RS27855 | -
hydroxymethylpyrimidine kinase (ATP) | 4-Amino-5-hydroxymethyl-2-methylpyrimidine + ATP -> 4-Amino-2-methyl-5-phosphomethylpyrimidine + ADP + H+ | cytosol | 2.7.1.49 | SEEE4941_RS34370 | -
phosphomethylpyrimidine kinase | 4-Amino-2-methyl-5-phosphomethylpyrimidine + ATP -> 2-Methyl-4-amino-5-hydroxymethylpyrimidine diphosphate + ADP | cytosol | 2.7.4.7 | 930768.3.2186_18.peg | -
thiamine-phosphate diphosphorylase | 2-Methyl-4-amino-5-hydroxymethylpyrimidine diphosphate + 4-Methyl-5-(2-phosphoethyl)-thiazole + H+ -> Diphosphate + Thiamin monophosphate | cytosol | 2.5.1.3 | SEEE4941_RS27850 | -
thiamine-phosphate kinase | ATP + Thiamin monophosphate -> ADP + Thiamine diphosphate | cytosol | 2.7.4.16 | SEEE4941_RS31380 | -
Thiamine-phosphate diphosphorylase | 2-Methyl-4-amino-5-hydroxymethylpyrimidine diphosphate + 4-Methyl-5-[2-(phosphonooxy)ethyl]-1,3-thiazole-2-carboxylate + 2 H+ <-> CO2 + Diphosphate + Thiamin monophosphate | cytosol | - | 930768.3.789_5.peg | -
4-amino-2-methyl-5-phosphomethylpyrimidine synthetase | 5-amino-1-(5-phospho-D-ribosyl)imidazole + H2O + NAD+ -> 4-Amino-2-methyl-5-phosphomethylpyrimidine + 2 Formate + 3 H+ + NADH | cytosol | - | - | -
4-amino-2-methyl-5-phosphomethylpyrimidine synthetase | 5-amino-1-(5-phospho-D-ribosyl)imidazole + S-Adenosyl-L-methionine -> 4-Amino-2-methyl-5-phosphomethylpyrimidine + carbon monoxide + 5-Deoxyadenosine + Formate + 2 H+ + L-methionine | cytosol | - | 930768.3.790_16.peg | -
hydroxyethylthiazole kinase | 4-Methyl-5-(2-hydroxyethyl)-thiazole + ATP -> 4-Methyl-5-(2-phosphoethyl)-thiazole + ADP + H+ | cytosol | 2.7.1.50 | SEEE4941_RS34375 | -
tRNA uracil 4-sulfurtransferase | Adenylyl-[ThiS protein] + S-sulfanylcysteine-[IscS protein] + NADPH <-> AMP + HS-[IscS protein] + NADP+ + Thiocarboxy-[ThiS protein] | cytosol | - | 930768.3.1558_21.peg | -
Thiazole synthase | 1-deoxy-D-xylulose 5-phosphate + Iminoglycine + Thiocarboxy-[ThiS protein] <-> 2-[(2R,5Z)-2-Carboxy-4-methylthiazol-5(2H)-ylidene]ethyl phosphate + 2 H2O + H+ + [ThiS protein] | cytosol | - | 930768.3.786.peg | -
thiazole phosphate synthesis | ATP + L-cysteine + 1-deoxy-D-xylulose 5-phosphate + L-tyrosine -> 4-Hydroxy-benzyl alcohol + 4-Methyl-5-(2-phosphoethyl)-thiazole + L-alanine + AMP + CO2 + H2O + H+ + Diphosphate | cytosol | - | SEEE4941_RS27845 and unknown gene and SEEE4941_RS27835 and unknown gene and SEEE4941_RS27840 and unknown gene | -
thiamine kinase | ATP + Thiamin -> ADP + H+ + Thiamin monophosphate | cytosol | 2.7.1.89 | SEEE4941_RS28095 | -

Genes: SEEE4941_RS27855, 930768.3.790_16.peg, 930768.3.786.peg, SEEE4941_RS34375, SEEE4941_RS34370, 930768.3.2186_18.peg, 930768.3.1558_21.peg, SEEE4941_RS27845, SEEE4941_RS27835, SEEE4941_RS27840, SEEE4941_RS28095, SEEE4941_RS31380, SEEE4941_RS27850, 930768.3.789_5.peg

Subsystem: Thiamine metabolism